Terpenoid backbone biosynthesis in Streptococcus equi subsp. zooepidemicus (strain ATCC 35246 / C74-63)
Subsystem of Path2Models BMID000000142687, a genome-scale metabolic model of Streptococcus equi subsp. zooepidemicus (strain ATCC 35246 / C74-63). It holds 13 reactions and 11 genes.
The model assigns no subsystems; reactions are grouped by the KEGG pathway of their KEGG reaction, so a group may be only a fragment of its pathway. Arrows are two-way because the pipeline did not curate directions.

1. acetyl-CoA:acetoacetyl-CoA C-acetyltransferase (thioester-hydrolysing, carboxymethyl-forming) (MNXR2982_i), EC 2.3.3.10, 4.1.3.5
   H(+) + CoA + (3S)-3-hydroxy-3-methylglutaryl-CoA(5-) ⇌ acetoacetyl-CoA(4-) + H2O + acetyl-CoA(4-)  (intracellular)
   Genes: SeseC_01421

2. Acetyl-CoA:acetyl-CoA C-acetyltransferase (MNXR341_i), EC 2.3.1.16, 2.3.1.9
   CoA + acetoacetyl-CoA(4-) ⇌ 2 acetyl-CoA(4-)  (intracellular)
   Genes: SeseC_01800 or SeseC_01935

3. ATP:4-(Cytidine 5'-diphospho)-2-C-methyl-D-erythritol 2-phosphotransferase (MNXR1102_i), EC 2.7.1.148
   H(+) + 4-CDP-2-C-methyl-D-erythritol 2-phosphate + ADP ⇌ 4-CDP-2-C-methyl-D-erythritol(2-) + ATP  (intracellular)
   Genes: SeseC_00097

4. (R)-Mevalonate:NAD+ oxidoreductase (CoA-acetylating) (MNXR14942_i), EC 1.1.1.88
   2 H(+) + 2 NADH(2-) + (3S)-3-hydroxy-3-methylglutaryl-CoA(5-) ⇌ CoA + (R)-mevalonate + 2 NAD(+)  (intracellular)
   Genes: SeseC_01422

5. ATP:(R)-mevalonate 5-phosphotransferase (MNXR3507_i), EC 2.7.1.36
   H(+) + (R)-5-phosphonatomevalonate(3-) + ADP ⇌ ATP + (R)-mevalonate  (intracellular)
   Genes: SeseC_01427

6. (R)-Mevalonate:NADP+ oxidoreductase (CoA acylating) (MNXR2981_i), EC 1.1.1.34
   2 H(+) + (3S)-3-hydroxy-3-methylglutaryl-CoA(5-) + 2 NADPH ⇌ CoA + (R)-mevalonate + 2 NADP(+)  (intracellular)
   Genes: SeseC_01422

7. Isopentenyl-diphosphate delta3-delta2-isomerase (MNXR55657_i), EC 5.3.3.2
   Dimethylallyl diphosphate ⇌ Isopentenyl diphosphate  (intracellular)
   Genes: SeseC_01423

8. ATP:(R)-5-diphosphomevalonate carboxy-lyase (adding ATP; isopentenyl-diphosphate-forming) (MNXR55296_i), EC 4.1.1.33
   H(+) + CO(2) + ADP + Isopentenyl diphosphate + phosphate ⇌ ATP + (R)-Mevalonate-5-diphosphate  (intracellular)
   Genes: SeseC_01426

9. ATP:(R)-5-phosphomevalonate phosphotransferase (MNXR55839_i), EC 2.7.4.2
   (R)-Mevalonate-5-diphosphate + ADP ⇌ H(+) + ATP + (R)-5-phosphonatomevalonate(3-)  (intracellular)
   Genes: SeseC_01425

10. GPPSYN-RXN (MNXR55238_i), EC 2.5.1.1, 2.5.1.10, 2.5.1.29
   Dimethylallyl diphosphate + Isopentenyl diphosphate ⇌ Geranyl diphosphate + diphosphate(3-)  (intracellular)
   Genes: SeseC_00747

11. Geranyl-diphosphate:isopentenyl-diphosphate geranyltrans-transferase (MNXR55607_i), EC 2.5.1.1, 2.5.1.10, 2.5.1.29
   Geranyl diphosphate + Isopentenyl diphosphate ⇌ diphosphate(3-) + Farnesyl diphosphate  (intracellular)
   Genes: SeseC_00747

12. (2E,6E)-farnesyl-diphosphate:isopentenyl-diphosphate cistransferase (adding 8 isopentenyl units) (MNXR55990_i), EC 2.5.1.31
   Farnesyl diphosphate + 8 Isopentenyl diphosphate ⇌ 8 diphosphate(3-) + Undecaprenyl diphosphate  (intracellular)
   Genes: SeseC_02401

13. trans,trans-Farnesyl-diphosphate:isopentenyl-diphosphate farnesyltranstransferase (MNXR55435_i), EC 2.5.1.29
   Farnesyl diphosphate + Isopentenyl diphosphate ⇌ diphosphate(3-) + Geranylgeranyl diphosphate  (intracellular)
   Genes: SeseC_00747

Genes: SeseC_01800, SeseC_01935, SeseC_01421, SeseC_00097, SeseC_01427, SeseC_01422, SeseC_01423, SeseC_01426, SeseC_01425, SeseC_00747, SeseC_02401